One subsystem of AGORA2 Enterococcus durans ERR2230121, a genome-scale metabolic model of Enterococcus durans ERR2230121, version 2.01: 6 reactions and 4 genes.

- dCMP + H2O + H+ <-> dUMP + Ammonium in the cytosol. DCMP Deaminase (EC 3.5.4.12), encoded by ERR2230121.contigs.RAST.CDS.694.
- Deoxycytidine + H2O + H+ -> Deoxyuridine + Ammonium in the cytosol. Deoxycytidine Deaminase (EC 3.5.4.5), encoded by ERR2230121.contigs.RAST.CDS.2422.
- dUTP + H2O -> dUMP + H+ + Diphosphate in the cytosol. DUTP Diphosphatase (EC 3.6.1.-, 3.6.1.23, 3.6.1.9), encoded by ERR2230121.contigs.RAST.CDS.1707.
- Cytidine + H2O + H+ -> Ammonium + Uridine in the cytosol. Cytidine Deaminase (EC 3.5.4.5), encoded by ERR2230121.contigs.RAST.CDS.2422.
- phosphate + Uridine <-> alpha-D-Ribose 1-phosphate + uracil in the cytosol. Pyrimidine-Nucleoside Phosphorylase (Uracil) (EC 2.4.2.2, 2.4.2.3), encoded by ERR2230121.contigs.RAST.CDS.2420.
- cytosine + alpha-D-Ribose 1-phosphate <-> Cytidine + phosphate in the cytosol. pyrimidine nucleoside phosphorylase cytosine (EC 2.4.2.2), encoded by ERR2230121.contigs.RAST.CDS.2420.

Genes: ERR2230121.contigs.RAST.CDS.2422, ERR2230121.contigs.RAST.CDS.694, ERR2230121.contigs.RAST.CDS.1707, ERR2230121.contigs.RAST.CDS.2420

Subsystem: Pyrimidine catabolism